1262932.0 (lanl/friendlyNets): biotin biosynthesis I
Organism: Prevotella sp. CAG:604
7 reactions and 6 genes.
The model file names no subsystems; reactions are grouped by the subsystem or pathway that their identifiers have in BiGG, VMH, KEGG or MetaCyc, so a group may be only a fragment of its pathway.

reaction | equation | compartment | EC | gene rule | PMID
rxn21863_c0: RXN-11482 | Enoylpimeloyl-ACP-methyl-esters + NADPH + H+ ⇌ O-[S-(6-methoxycarbonylhexanoyl)pantetheine-4'-phosphoryl]-L-serine(1-) residue + NADP | cytosol | 1.3.1.10 | CDA58249.1 | -
rxn47768_c0: 3-oxo-glutaryl-[acp] methyl ester synthase | Malonyl-acp-methyl-ester + Malonyl-acyl-carrierprotein- ⇌ CO2 + ACP + 3-Ketoglutaryl-ACP-methyl-ester | cytosol | - | CDA53834.1 or CDA58165.1 or CDA53847.1 or CDA53843.1 | -
rxn21857_c0: 3-oxo-glutaryl-[acp] methyl ester reductase | 3-Ketoglutaryl-ACP-methyl-ester + NADPH + H+ ⇌ 3-Hydroxyglutaryl-ACP-methyl-ester + NADP | cytosol | 1.1.1.100 | CDA57570.1 | -
rxn21859_c0: RXN-11478 | Enoylglutaryl-ACP-methyl-esters + NADPH + H+ ⇌ Glutaryl-ACP-methyl-esters + NADP | cytosol | 1.3.1.10 | CDA58249.1 | -
rxn21860_c0: RXN-11479 | Malonyl-acyl-carrierprotein- + Glutaryl-ACP-methyl-esters → CO2 + ACP + 3-Ketopimeloyl-ACP-methyl-esters | cytosol | 2.3.1.41 | CDA53834.1 | -
rxn21861_c0: 3-oxo-pimeloyl-[acp] methyl ester reductase | 3-Ketopimeloyl-ACP-methyl-esters + NADPH + H+ ⇌ 3-hydroxypimeloyl-ACP-methyl-esters + NADP | cytosol | 1.1.1.100 | CDA57570.1 | -
rxn46124_c0 | NAD + Glutaryl-ACP-methyl-esters → NADH + H+ + Enoylglutaryl-ACP-methyl-esters | cytosol | - | - | -